Valine, leucine and isoleucine metabolism in Saccharomyces cerevisiae S288C
Subsystem of Model Exported from COBRA Toolbox (hongzhonglu/yeast_GEM_multi_omics_analysis), a genome-scale metabolic model of Saccharomyces cerevisiae S288C. It holds 19 reactions and 10 genes.

1. 2-aceto-2-hydroxybutanoate synthase (r_0016)
   2-oxobutanoate + H+ + pyruvate → (S)-2-acetyl-2-hydroxybutanoate + carbon dioxide  (cytoplasm)
   Genes: (ILV6 [YCL009C] and ILV2 [YMR108W]) or ILV2 [YMR108W]

2. ketol-acid reductoisomerase (2-aceto-2-hydroxybutanoate) (r_0669)
   (S)-2-acetyl-2-hydroxybutanoate + H+ + NADPH → (2R,3R)-2,3-dihydroxy-3-methylpentanoate + NADP(+)  (cytoplasm)
   Genes: ILV5 [YLR355C]

3. dihydroxy-acid dehydratase (2,3-dihydroxy-3-methylpentanoate) (r_0353)
   (2R,3R)-2,3-dihydroxy-3-methylpentanoate → (S)-3-methyl-2-oxopentanoate + H2O  (cytoplasm)
   Genes: ILV3 [YJR016C]

4. isoleucine transaminase (r_0664)
   2-oxoglutarate + L-isoleucine ⇌ (S)-3-methyl-2-oxopentanoate + L-glutamate  (cytoplasm)
   Genes: BAT1 [YHR208W]

5. leucine transaminase (r_0700)
   2-oxoglutarate + L-leucine ⇌ 4-methyl-2-oxopentanoate + L-glutamate  (cytoplasm)
   Genes: BAT1 [YHR208W]

6. valine transaminase, mitochondiral (r_1088)
   2-oxoglutarate + L-valine ⇌ 3-methyl-2-oxobutanoate + L-glutamate  (cytoplasm)
   Genes: BAT1 [YHR208W]

7. 2-isopropylmalate synthase (r_0025)
   3-methyl-2-oxobutanoate + acetyl-CoA + H2O → 2-isopropylmalate + coenzyme A + H+  (cytoplasm)
   Genes: LEU4 [YNL104C]

8. 2-isopropylmalate synthase (r_0024)
   3-methyl-2-oxobutanoate + acetyl-CoA + H2O → 2-isopropylmalate + coenzyme A + H+  (cytoplasm)
   Genes: LEU4 [YNL104C] or LEU9 [YOR108W]

9. 2-isopropylmalate hydratase (r_0023)
   2-isopropylmaleic acid + H2O ⇌ 2-isopropylmalate  (cytoplasm)
   Genes: LEU1 [YGL009C]

10. 2-oxo-4-methyl-3-carboxypentanoate decarboxylation (r_0030)
   (2S)-2-isopropyl-3-oxosuccinate + H+ → 4-methyl-2-oxopentanoate + carbon dioxide  (cytoplasm)

11. 3-isopropylmalate dehydratase (r_0060)
   (2R,3S)-3-isopropylmalate ⇌ 2-isopropylmaleic acid + H2O  (cytoplasm)
   Genes: LEU1 [YGL009C]

12. 3-isopropylmalate dehydrogenase (r_0061)
   (2R,3S)-3-isopropylmalate + NAD → (2S)-2-isopropyl-3-oxosuccinate + H+ + NADH  (cytoplasm)
   Genes: LEU2 [YCL018W]

13. 2-oxo-4-methyl-3-carboxypentanoate decarboxylation (r_0029)
   (2S)-2-isopropyl-3-oxosuccinate + H+ → 4-methyl-2-oxopentanoate + carbon dioxide  (cytoplasm)

14. leucine transaminase (r_0699)
   2-oxoglutarate + L-leucine ⇌ 4-methyl-2-oxopentanoate + L-glutamate  (cytoplasm)
   Genes: BAT2 [YJR148W]

15. isoleucine transaminase (r_0663)
   2-oxoglutarate + L-isoleucine ⇌ (S)-3-methyl-2-oxopentanoate + L-glutamate  (cytoplasm)
   Genes: BAT2 [YJR148W]

16. acetolactate synthase (r_0097)
   H+ + 2 pyruvate → 2-acetyllactic acid + carbon dioxide  (cytoplasm)
   Genes: (ILV6 [YCL009C] and ILV2 [YMR108W]) or ILV2 [YMR108W]

17. acetohydroxy acid isomeroreductase (r_0096)
   2-acetyllactic acid + H+ + NADPH → (R)-2,3-dihydroxy-3-methylbutanoate + NADP(+)  (cytoplasm)
   Genes: ILV5 [YLR355C]

18. dihydroxy-acid dehydratase (2,3-dihydroxy-3-methylbutanoate) (r_0352)
   (R)-2,3-dihydroxy-3-methylbutanoate → 3-methyl-2-oxobutanoate + H2O  (cytoplasm)
   Genes: ILV3 [YJR016C]

19. (2R,3S)-3-methylmalate:NAD+ oxidoreductase (r_4581)
   NAD + (2R,3S)-3-methylmalate → 2-oxobutanoate + carbon dioxide + NADH  (cytoplasm)
   Note: metabolites observed in metabolomics data (PR #156)

Genes: ILV6, ILV2, LEU1, LEU4, LEU9, LEU2, ILV5, ILV3, BAT2, BAT1